One subsystem of C_beijerinckii_791 (DriesClose/Validation-PaRMMoSaHN), a genome-scale metabolic model of an organism or community that the file does not name: 14 reactions and 11 genes.

reaction | equation | compartment | EC | gene rule | PMID
5-Methyltetrahydrofolate:L-homocysteine S-methyltransferase | Homocysteine + 5-Methyltetrahydrofolate → L-Methionine + Tetrahydrofolate | cytosol | 2.1.1.13 | HFBJIN_16100 | -
5,6,7,8-Tetrahydrofolate:NAD+ oxidoreductase | NAD + Tetrahydrofolate ⇌ H+ + NADH + Dihydrofolate | cytosol | 1.5.1.3, 1.5.1.4 | HFBJIN_04165 or HFBJIN_23040 or HFBJIN_23890 or HFBJIN_24485 or HFBJIN_25490 or HFBJIN_25520 or HFBJIN_25625 | -
5,6,7,8-Tetrahydrofolate:NADP+ oxidoreductase | NADP + Tetrahydrofolate ⇌ H+ + NADPH + Dihydrofolate | cytosol | 1.5.1.3, 1.5.1.4 | HFBJIN_04165 or HFBJIN_23040 or HFBJIN_23890 or HFBJIN_24485 or HFBJIN_25490 or HFBJIN_25520 or HFBJIN_25625 | -
Dihydrofolate:NAD+ oxidoreductase | NAD + Dihydrofolate ⇌ H+ + NADH + Folate | cytosol | 1.5.1.3, 1.5.1.4 | HFBJIN_04165 or HFBJIN_23040 or HFBJIN_23890 or HFBJIN_24485 or HFBJIN_25490 or HFBJIN_25520 or HFBJIN_25625 | -
Dihydrofolate:NADP+ oxidoreductase | H+ + NADPH + Folate → NADP + Dihydrofolate | cytosol | 1.5.1.3, 1.5.1.4 | HFBJIN_04165 or HFBJIN_23040 or HFBJIN_23890 or HFBJIN_24485 or HFBJIN_25490 or HFBJIN_25520 or HFBJIN_25625 | -
5,6,7,8-tetrahydrofolate:NADP+ oxidoreductase | 2 H+ + 2 NADPH + Folate → 2 NADP + Tetrahydrofolate | cytosol | 1.5.1.3, 1.5.1.4 | HFBJIN_04165 or HFBJIN_23040 or HFBJIN_23890 or HFBJIN_24485 or HFBJIN_25490 or HFBJIN_25520 or HFBJIN_25625 | -
5,10-Methylenetetrahydrofolate:glycine hydroxymethyltransferase | H2O + Glycine + 5-10-Methylenetetrahydrofolate ⇌ L-Serine + Tetrahydrofolate | cytosol | 2.1.2.1 | HFBJIN_09645 | -
5,10-methylenetetrahydromethanopterin:glycine hydroxymethyltransferase | L-Serine + H4MPT → H2O + Glycine + 5,10-Methylenetetrahydromethanopterin | cytosol | 2.1.2.1 | HFBJIN_09645 | -
TMDSf | 5-10-Methylenetetrahydrofolate + dUMP + FMNH2 ⇌ H+ + FMN + Tetrahydrofolate + dTMP | cytosol | 2.1.1.45 | HFBJIN_25350 | -
5,6,7,8-Tetrahydrofolate:NAD+ oxidoreductase | 2 H+ + 2 NADH + Folate → 2 NAD + Tetrahydrofolate | cytosol | 1.5.1.3, 1.5.1.4 | HFBJIN_04165 or HFBJIN_23040 or HFBJIN_23890 or HFBJIN_24485 or HFBJIN_25490 or HFBJIN_25520 or HFBJIN_25625 | -
5,10-methylenetetrahydrofolate:NADP+ oxidoreductase | NADP + 5-10-Methylenetetrahydrofolate ⇌ NADPH + 5-10-Methenyltetrahydrofolate | cytosol | 1.5.1.5 | HFBJIN_08775 | -
5,10-Methenyltetrahydrofolate 5-hydrolase(decyclizing) | H2O + 5-10-Methenyltetrahydrofolate ⇌ H+ + 10-Formyltetrahydrofolate | cytosol | 3.5.4.9 | HFBJIN_08775 | -
5,10-Methylenetetrahydrofolate:dUMP C-methyltransferase | 5-10-Methylenetetrahydrofolate + dUMP → Dihydrofolate + dTMP | cytosol | 2.1.1.45 | HFBJIN_25350 | -
5-methyltetrahydropteroyltri-L-glutamate:L-selenohomocysteine Se-methyltransferase | 5-Methyltetrahydropteroyltri-L-glutamate + Selenohomocysteine ⇌ Tetrahydropteroyltri-L-glutamate + Selenomethionine | cytosol | 2.1.1.13 | HFBJIN_16100 | -

Subsystem: N10-formyl-tetrahydrofolate biosynthesis